# Pyrimidine metabolism - Sulfitobacter sp. LC.270.F.C4
KEGG pathway slcz00240
Organism: Sulfitobacter sp. LC.270.F.C4 (Prokaryotes > Bacteria > Alphaproteobacteria > Sulfitobacter)
The steps and any description are KEGG's general ones. This genome's genes are matched to them by orthology.
Only part of this genome's gene assignments is listed here.
Class: Metabolism > Nucleotide metabolism

[Pyrimidine ribonucleotide biosynthesis, UMP => UDP/UTP,CDP/CTP (module M00052, partly present)]
Step 1: UMP <=> UDP. ATP + UMP <=> ADP + UDP (R00158, EC 2.7.4.22). Catalysed by uridylate kinase: pyrH (R1T45_12480).
Step 2: UDP <=> UTP. ATP + UDP <=> ADP + UTP (R00156, EC 2.7.4.6). Catalysed by nucleoside-diphosphate kinase: ndk (R1T45_14035).
Step 3: UTP => CTP. Reaction R00571 or R00573.
Step 4: CTP <=> CDP. ATP + CDP <=> ADP + CTP (R00570, EC 2.7.4.6). Catalysed by nucleoside-diphosphate kinase: ndk.

[Further reactions]
* Uracil <=> 5,6-Dihydrouracil. 5,6-Dihydrouracil + NAD+ <=> Uracil + NADH + H+ (R00977, EC 1.3.1.1). Catalysed by dihydropyrimidine dehydrogenase (NAD+) subunit PreA: preA (R1T45_20670).
* Thymine <=> (R)-5,6-Dihydrothymine. (R)-5,6-Dihydrothymine + NAD+ <=> Thymine + NADH + H+ (R11026, EC 1.3.1.1). Catalysed by dihydropyrimidine dehydrogenase (NAD+) subunit PreA: preA.
* L-Glutamine => Carbamoyl phosphate. 2 ATP + L-Glutamine + HCO3- + H2O <=> 2 ADP + Orthophosphate + L-Glutamate + Carbamoyl phosphate (R00575, EC 6.3.5.5). Catalysed by carbamoyl-phosphate synthase large subunit: carB (R1T45_09035); carbamoyl-phosphate synthase small subunit: carA (R1T45_11190).
* dUDP <=> dUTP. ATP + dUDP <=> ADP + dUTP (R02331, EC 2.7.4.6). Catalysed by nucleoside-diphosphate kinase: ndk.
* dTMP => dTDP. ATP + dTMP <=> ADP + dTDP (R02094, EC 2.7.4.9). Catalysed by dTMP kinase: tmk (R1T45_15735).
* dTDP <=> dTTP. ATP + dTDP <=> ADP + dTTP (R02093, EC 2.7.4.6). Catalysed by nucleoside-diphosphate kinase: ndk.
* Uracil => UMP. UMP + Diphosphate <=> Uracil + 5-Phospho-alpha-D-ribose 1-diphosphate (R00966, EC 2.4.2.9). Catalysed by uracil phosphoribosyltransferase: upp (R1T45_09115).
* dUMP => dUDP. ATP + dUMP <=> ADP + dUDP (R02098, EC 2.7.4.9). Catalysed by dTMP kinase: tmk.
* dTTP => dTMP. dTTP + H2O <=> dTMP + Diphosphate (R11323, EC 3.6.1.9). Catalysed by nucleoside triphosphate diphosphatase: mazG (R1T45_14140).
* UTP => UMP. UTP + H2O <=> UMP + Diphosphate (R00662, EC 3.6.1.9). Catalysed by nucleoside triphosphate diphosphatase: mazG.
* CTP => CMP. CTP + H2O <=> CMP + Diphosphate (R00515, EC 3.6.1.9). Catalysed by nucleoside triphosphate diphosphatase: mazG.
* dCDP <=> dCTP. ATP + dCDP <=> ADP + dCTP (R02326, EC 2.7.4.6). Catalysed by nucleoside-diphosphate kinase: ndk.
* 2'-Deoxy-5-hydroxymethylcytidine-5'-diphosphate => 2'-Deoxy-5-hydroxymethylcytidine-5'-triphosphate. 2'-Deoxy-5-hydroxymethylcytidine-5'-diphosphate + ATP <=> 2'-Deoxy-5-hydroxymethylcytidine-5'-triphosphate + ADP (R00139, EC 2.7.4.6). Catalysed by nucleoside-diphosphate kinase: ndk.
